# Cardiolipin Biosynthesis CL(18:2(9Z,12Z)/16:0/16:1(9Z)/18:0) (SMP0216854)

Organism: Homo sapiens
Category: Metabolite Pathway / Metabolic

## Description
Cardiolipin (CL) is an important component of the inner mitochondrial membrane where it constitutes about 20% of the total lipid composition. It is essential for the optimal function of numerous enzymes that are involved in mitochondrial energy metabolism (Wikipedia). Cardiolipin biosynthesis occurs mainly in the mitochondria, but there also exists an alternative synthesis route for CDP-diacylglycerol that takes place in the endoplasmic reticulum. This second route may supplement this pathway. All membrane-localized enzymes are coloured dark green in the image. First, dihydroxyacetone phosphate (or glycerone phosphate) from glycolysis is used by the cytosolic enzyme glycerol-3-phosphate dehydrogenase [NAD(+)] to synthesize sn-glycerol 3-phosphate. Second, the mitochondrial outer membrane enzyme glycerol-3-phosphate acyltransferase esterifies an acyl-group to the sn-1 position of sn-glycerol 3-phosphate to form 1-acyl-sn-glycerol 3-phosphate (lysophosphatidic acid or LPA). Third, the enzyme 1-acyl-sn-glycerol-3-phosphate acyltransferase converts LPA into phosphatidic acid (PA or 1,2-diacyl-sn-glycerol 3-phosphate) by esterifying an acyl-group to the sn-2 position of the glycerol backbone. PA is then transferred to the inner mitochondrial membrane to continue cardiolipin synthesis. Fourth, magnesium-dependent phosphatidate cytidylyltransferase catalyzes the conversion of PA into CDP-diacylglycerol. Fifth, CDP-diacylglycerol--glycerol-3-phosphate 3-phosphatidyltransferase synthesizes phosphatidylglycerophosphate (PGP). Sixth, phosphatidylglycerophosphatase and protein-tyrosine phosphatase dephosphorylates PGP to form phosphatidylglycerol (PG). Last, cardiolipin synthase catalyzes the synthesis of cardiolipin by transferring a phosphatidyl group from a second CDP-diacylglycerol to PG. It requires a divalent metal cation cofactor.

## References
PMID 16678169, PMID 21173190, PMID 22409430, PMID 18238778, PMID 16460752, PMID 24549054, PMID 7772607, PMID 14702039, PMID 17974005